Path2Models BMID000000141208: Biosynthesis of unsaturated fatty acids
Organism: Salmonella heidelberg (strain SL476)
10 reactions and 15 genes.
The model assigns no subsystems; reactions are grouped by the KEGG pathway of their KEGG reaction, so a group may be only a fragment of its pathway. Arrows are two-way because the pipeline did not curate directions.

reaction | equation | compartment | EC | gene rule | PMID
MNXR1839_i: R07765 | H(+) + NADH(2-) + (2E)-Octadecenoyl-[acp] ⇌ Octadecanoyl-[acyl-carrier protein] + NAD(+) | intracellular | 1.3.1.93 | SeHA_C1885 or SeHA_C1729 | -
MNXR148_i: R07764 | H2O + (2E)-Octadecenoyl-[acp] ⇌ 3-Hydroxyoctadecanoyl-[acp] | intracellular | 4.2.1.134 | SeHA_C0265 | -
MNXR192_i: R07763 | H(+) + 3-Oxostearoyl-[acp] + NADPH ⇌ 3-Hydroxyoctadecanoyl-[acp] + NADP(+) | intracellular | 1.1.1.100 | SeHA_C1309 | -
MNXR60504_i: R07759 | H(+) + 3-oxooctadecanoyl-CoA(4-) + NADPH ⇌ 3-hydroxyoctadecanoyl-CoA(4-) + NADP(+) | intracellular | 1.1.1.-, 1.1.1.211, 1.1.1.330 | SeHA_C1309 | -
MNXR36453_i: R07762 | CO(2) + 3-Oxostearoyl-[acp] + holo-[acyl-carrier protein] ⇌ carboxyacetyl-[acyl-carrier protein] + palmitoyl-[acyl-carrier protein] | intracellular | 2.3.1.179, 2.3.1.199, 2.3.1.41 | SeHA_C1311 or SeHA_C2620 | -
MNXR44311_i: R07951 | H2O + (2E,6Z,9Z,12Z,15Z,18Z)-Tetracosahexa-2,6,9,12,15,18-enoyl-CoA ⇌ (6Z,9Z,12Z,15Z,18Z)-3-Hydroxytetracosapenta-6,9,12,15,18-enoyl-CoA | intracellular | 4.2.1.- | SeHA_C2630 or SeHA_C4309 | -
MNXR1988_i: Palmitoyl-CoA hydrolase | H2O + palmitoyl-CoA ⇌ H(+) + palmitate + CoA | intracellular | 3.1.2.2, 3.1.2.22 | SeHA_C1926 or SeHA_C0567 or SeHA_C0615 or SeHA_C2018 or MetaCyc_GH9O_671_MONOMER or MetaCyc_GH9O_1506_MONOMER or MetaCyc_GH9O_2778_MONOMER | -
MNXR1990_i: Stearoyl-CoA hydrolase | H2O + stearoyl-CoA(4-) ⇌ H(+) + CoA + stearate | intracellular | 3.1.2.2, 3.1.2.20 | SeHA_C0567 or SeHA_C0615 | -
MNXR1991_i: Oleoyl-CoA hydrolase | H2O + oleoyl-CoA(4-) ⇌ H(+) + CoA + oleate | intracellular | 3.1.2.-, 3.1.2.2, 3.1.2.20 | SeHA_C0567 or SeHA_C0615 | -
MNXR44302_i: R07935 | H2O + (2E,6Z,9Z,12Z,15Z,18Z,21Z)-Tetracosahepta-2,6,9,12,15,18,21-enoyl- CoA ⇌ (6Z,9Z,12Z,15Z,18Z,21Z)-3-Hydroxytetracosahexa-6,9,12,15,18,21- enoyl-CoA | intracellular | 4.2.1.-, 4.2.1.74 | SeHA_C2630 or SeHA_C4309 | -